A KEGG organism pathway
Organism: Lactococcus lactis subsp. cremoris MG1363 (Prokaryotes > Bacteria > Bacilli > Lactococcus) (part 1 of 5)
Derived from the reference map by orthology, which does not show that the pathway is active here.

## Reaction sequence 1
Step 1: Acetyl-[acyl-carrier protein] + Malonyl-[acyl-carrier protein] <=> Acetoacetyl-[acp]. Acetyl-[acyl-carrier protein] + Malonyl-[acyl-carrier protein] <=> Acetoacetyl-[acp] + CO2 + Acyl-carrier protein (R04355, EC 2.3.1.179). Catalysed by 3-oxoacyl-[acyl-carrier-protein] synthase II: fabF (llmg_1783).
Step 2: Acetoacetyl-[acp] <=> (3R)-3-Hydroxybutanoyl-[acyl-carrier protein]. (3R)-3-Hydroxybutanoyl-[acyl-carrier protein] + NADP+ <=> Acetoacetyl-[acp] + NADPH + H+ (R04533, EC 1.1.1.100). Catalysed by 3-oxoacyl-[acyl-carrier protein] reductase: llmg_1762, fabG1 (llmg_1784).
Step 3: (3R)-3-Hydroxybutanoyl-[acyl-carrier protein] <=> But-2-enoyl-[acyl-carrier protein]. (3R)-3-Hydroxybutanoyl-[acyl-carrier protein] <=> But-2-enoyl-[acyl-carrier protein] + H2O (R04428, EC 4.2.1.59). Catalysed by 3-hydroxyacyl-[acyl-carrier-protein] dehydratase: llmg_0538, fabZ2 (llmg_1781).
Step 4: But-2-enoyl-[acyl-carrier protein] <=> Butyryl-[acp]. Butyryl-[acp] + NAD+ <=> But-2-enoyl-[acyl-carrier protein] + NADH + H+ (R04429, EC 1.3.1.9). Catalysed by enoyl-[acyl-carrier protein] reductase I: fabI (llmg_0539). Alternatively: Butyryl-[acp] + NADP+ <=> But-2-enoyl-[acyl-carrier protein] + NADPH + H+ (R04430, EC 1.3.1.10). Catalysed by enoyl-[acyl-carrier protein] reductase I: fabI.
Step 5: Butyryl-[acp] + Malonyl-[acyl-carrier protein] <=> 3-Oxohexanoyl-[acp]. Butyryl-[acp] + Malonyl-[acyl-carrier protein] <=> 3-Oxohexanoyl-[acp] + CO2 + Acyl-carrier protein (R04952, EC 2.3.1.179). Catalysed by 3-oxoacyl-[acyl-carrier-protein] synthase II: fabF.
Step 6: 3-Oxohexanoyl-[acp] <=> (3R)-3-Hydroxyhexanoyl-[acyl-carrier protein]. (3R)-3-Hydroxyhexanoyl-[acyl-carrier protein] + NADP+ <=> 3-Oxohexanoyl-[acp] + NADPH + H+ (R04953, EC 1.1.1.100). Catalysed by 3-oxoacyl-[acyl-carrier protein] reductase: llmg_1762, fabG1.
Step 7: (3R)-3-Hydroxyhexanoyl-[acyl-carrier protein] <=> trans-Hex-2-enoyl-[acp]. (3R)-3-Hydroxyhexanoyl-[acyl-carrier protein] <=> trans-Hex-2-enoyl-[acp] + H2O (R04954, EC 4.2.1.59). Catalysed by 3-hydroxyacyl-[acyl-carrier-protein] dehydratase: llmg_0538, fabZ2.
Step 8: trans-Hex-2-enoyl-[acp] <=> Hexanoyl-[acp]. Hexanoyl-[acp] + NAD+ <=> trans-Hex-2-enoyl-[acp] + NADH + H+ (R04955, EC 1.3.1.9). Catalysed by enoyl-[acyl-carrier protein] reductase I: fabI. Alternatively: Hexanoyl-[acp] + NADP+ <=> trans-Hex-2-enoyl-[acp] + NADPH + H+ (R04956, EC 1.3.1.10). Catalysed by enoyl-[acyl-carrier protein] reductase I: fabI.
Step 9: Hexanoyl-[acp] + Malonyl-[acyl-carrier protein] <=> 3-Oxooctanoyl-[acp]. Hexanoyl-[acp] + Malonyl-[acyl-carrier protein] <=> 3-Oxooctanoyl-[acp] + CO2 + Acyl-carrier protein (R04957, EC 2.3.1.179). Catalysed by 3-oxoacyl-[acyl-carrier-protein] synthase II: fabF.
Step 10: 3-Oxooctanoyl-[acp] <=> (3R)-3-Hydroxyoctanoyl-[acyl-carrier protein]. (3R)-3-Hydroxyoctanoyl-[acyl-carrier protein] + NADP+ <=> 3-Oxooctanoyl-[acp] + NADPH + H+ (R04536, EC 1.1.1.100). Catalysed by 3-oxoacyl-[acyl-carrier protein] reductase: llmg_1762, fabG1.
Step 11: (3R)-3-Hydroxyoctanoyl-[acyl-carrier protein] <=> trans-Oct-2-enoyl-[acp]. (3R)-3-Hydroxyoctanoyl-[acyl-carrier protein] <=> trans-Oct-2-enoyl-[acp] + H2O (R04537, EC 4.2.1.59). Catalysed by 3-hydroxyacyl-[acyl-carrier-protein] dehydratase: llmg_0538, fabZ2.
Step 12: trans-Oct-2-enoyl-[acp] <=> Octanoyl-[acp]. Octanoyl-[acp] + NAD+ <=> trans-Oct-2-enoyl-[acp] + NADH + H+ (R04958, EC 1.3.1.9). Catalysed by enoyl-[acyl-carrier protein] reductase I: fabI. Alternatively: Octanoyl-[acp] + NADP+ <=> trans-Oct-2-enoyl-[acp] + NADPH + H+ (R04959, EC 1.3.1.10). Catalysed by enoyl-[acyl-carrier protein] reductase I: fabI.
Step 13: Octanoyl-[acp] + Malonyl-[acyl-carrier protein] <=> 3-Oxodecanoyl-[acp]. Octanoyl-[acp] + Malonyl-[acyl-carrier protein] <=> 3-Oxodecanoyl-[acp] + CO2 + Acyl-carrier protein (R04960, EC 2.3.1.179). Catalysed by 3-oxoacyl-[acyl-carrier-protein] synthase II: fabF.
Step 14: 3-Oxodecanoyl-[acp] <=> (3R)-3-Hydroxydecanoyl-[acyl-carrier protein]. (3R)-3-Hydroxydecanoyl-[acyl-carrier protein] + NADP+ <=> 3-Oxodecanoyl-[acp] + NADPH (R04534, EC 1.1.1.100). Catalysed by 3-oxoacyl-[acyl-carrier protein] reductase: llmg_1762, fabG1.
Step 15: (3R)-3-Hydroxydecanoyl-[acyl-carrier protein] <=> trans-Dec-2-enoyl-[acp]. (3R)-3-Hydroxydecanoyl-[acyl-carrier protein] <=> trans-Dec-2-enoyl-[acp] + H2O (R04535, EC 4.2.1.59). Catalysed by 3-hydroxyacyl-[acyl-carrier-protein] dehydratase: llmg_0538, fabZ2.
Step 16: trans-Dec-2-enoyl-[acp] <=> Decanoyl-[acp]. Decanoyl-[acp] + NAD+ <=> trans-Dec-2-enoyl-[acp] + NADH + H+ (R04961, EC 1.3.1.9). Catalysed by enoyl-[acyl-carrier protein] reductase I: fabI. Alternatively: Decanoyl-[acp] + NADP+ <=> trans-Dec-2-enoyl-[acp] + NADPH + H+ (R04962, EC 1.3.1.10). Catalysed by enoyl-[acyl-carrier protein] reductase I: fabI.
Step 17: Decanoyl-[acp] + Malonyl-[acyl-carrier protein] <=> 3-Oxododecanoyl-[acp]. Decanoyl-[acp] + Malonyl-[acyl-carrier protein] <=> 3-Oxododecanoyl-[acp] + CO2 + Acyl-carrier protein (R04963, EC 2.3.1.179). Catalysed by 3-oxoacyl-[acyl-carrier-protein] synthase II: fabF.
Step 18: 3-Oxododecanoyl-[acp] <=> (3R)-3-Hydroxydodecanoyl-[acyl-carrier protein]. (3R)-3-Hydroxydodecanoyl-[acyl-carrier protein] + NADP+ <=> 3-Oxododecanoyl-[acp] + NADPH + H+ (R04964, EC 1.1.1.100). Catalysed by 3-oxoacyl-[acyl-carrier protein] reductase: llmg_1762, fabG1.
Step 19: (3R)-3-Hydroxydodecanoyl-[acyl-carrier protein] <=> trans-Dodec-2-enoyl-[acp]. (3R)-3-Hydroxydodecanoyl-[acyl-carrier protein] <=> trans-Dodec-2-enoyl-[acp] + H2O (R04965, EC 4.2.1.59). Catalysed by 3-hydroxyacyl-[acyl-carrier-protein] dehydratase: llmg_0538, fabZ2.
Step 20: trans-Dodec-2-enoyl-[acp] <=> Dodecanoyl-[acyl-carrier protein]. Dodecanoyl-[acyl-carrier protein] + NAD+ <=> trans-Dodec-2-enoyl-[acp] + NADH + H+ (R04724, EC 1.3.1.9). Catalysed by enoyl-[acyl-carrier protein] reductase I: fabI. Alternatively: Dodecanoyl-[acyl-carrier protein] + NADP+ <=> trans-Dodec-2-enoyl-[acp] + NADPH + H+ (R04725, EC 1.3.1.10). Catalysed by enoyl-[acyl-carrier protein] reductase I: fabI.
Step 21: Dodecanoyl-[acyl-carrier protein] + Malonyl-[acyl-carrier protein] <=> 3-Oxotetradecanoyl-[acp]. Dodecanoyl-[acyl-carrier protein] + Malonyl-[acyl-carrier protein] <=> 3-Oxotetradecanoyl-[acp] + CO2 + Acyl-carrier protein (R04726, EC 2.3.1.179). Catalysed by 3-oxoacyl-[acyl-carrier-protein] synthase II: fabF.
Step 22: 3-Oxotetradecanoyl-[acp] <=> (3R)-3-Hydroxytetradecanoyl-[acyl-carrier protein]. (3R)-3-Hydroxytetradecanoyl-[acyl-carrier protein] + NADP+ <=> 3-Oxotetradecanoyl-[acp] + NADPH + H+ (R04566, EC 1.1.1.100). Catalysed by 3-oxoacyl-[acyl-carrier protein] reductase: llmg_1762, fabG1.
Step 23: (3R)-3-Hydroxytetradecanoyl-[acyl-carrier protein] <=> trans-Tetradec-2-enoyl-[acp]. (3R)-3-Hydroxytetradecanoyl-[acyl-carrier protein] <=> trans-Tetradec-2-enoyl-[acp] + H2O (R04568, EC 4.2.1.59). Catalysed by 3-hydroxyacyl-[acyl-carrier-protein] dehydratase: llmg_0538, fabZ2.
Step 24: trans-Tetradec-2-enoyl-[acp] <=> Tetradecanoyl-[acp]. Tetradecanoyl-[acp] + NAD+ <=> trans-Tetradec-2-enoyl-[acp] + NADH + H+ (R04966, EC 1.3.1.9). Catalysed by enoyl-[acyl-carrier protein] reductase I: fabI. Alternatively: Tetradecanoyl-[acp] + NADP+ <=> trans-Tetradec-2-enoyl-[acp] + NADPH + H+ (R04967, EC 1.3.1.10). Catalysed by enoyl-[acyl-carrier protein] reductase I: fabI.
Step 25: Tetradecanoyl-[acp] + Malonyl-[acyl-carrier protein] <=> 3-Oxohexadecanoyl-[acp]. Tetradecanoyl-[acp] + Malonyl-[acyl-carrier protein] <=> 3-Oxohexadecanoyl-[acp] + CO2 + Acyl-carrier protein (R04968, EC 2.3.1.179). Catalysed by 3-oxoacyl-[acyl-carrier-protein] synthase II: fabF.
Step 26: 3-Oxohexadecanoyl-[acp] <=> (3R)-3-Hydroxypalmitoyl-[acyl-carrier protein]. (3R)-3-Hydroxypalmitoyl-[acyl-carrier protein] + NADP+ <=> 3-Oxohexadecanoyl-[acp] + NADPH + H+ (R04543, EC 1.1.1.100). Catalysed by 3-oxoacyl-[acyl-carrier protein] reductase: llmg_1762, fabG1.
Step 27: (3R)-3-Hydroxypalmitoyl-[acyl-carrier protein] <=> trans-Hexadec-2-enoyl-[acp]. (3R)-3-Hydroxypalmitoyl-[acyl-carrier protein] <=> trans-Hexadec-2-enoyl-[acp] + H2O (R04544, EC 4.2.1.59). Catalysed by 3-hydroxyacyl-[acyl-carrier-protein] dehydratase: llmg_0538, fabZ2.
Step 28: trans-Hexadec-2-enoyl-[acp] <=> Hexadecanoyl-[acp]. Hexadecanoyl-[acp] + NAD+ <=> trans-Hexadec-2-enoyl-[acp] + NADH + H+ (R04969, EC 1.3.1.9). Catalysed by enoyl-[acyl-carrier protein] reductase I: fabI. Alternatively: Hexadecanoyl-[acp] + NADP+ <=> trans-Hexadec-2-enoyl-[acp] + NADPH + H+ (R04970, EC 1.3.1.10). Catalysed by enoyl-[acyl-carrier protein] reductase I: fabI.

## Reaction sequence 2 (genes listed for only part of it)
Step 1: GTP <=> Formamidopyrimidine nucleoside triphosphate. GTP + H2O <=> Formamidopyrimidine nucleoside triphosphate (R00428, EC 3.5.4.16). Catalysed by GTP cyclohydrolase IA: folE (llmg_1337).
Step 2: Formamidopyrimidine nucleoside triphosphate <=> 2,5-Diaminopyrimidine nucleoside triphosphate. Formamidopyrimidine nucleoside triphosphate + H2O <=> 2,5-Diaminopyrimidine nucleoside triphosphate + Formate (R05046, EC 3.5.4.16). Catalysed by GTP cyclohydrolase IA: folE.
Step 3: 2,5-Diaminopyrimidine nucleoside triphosphate <=> 2,5-Diamino-6-(5'-triphosphoryl-3',4'-trihydroxy-2'-oxopentyl)-amino-4-oxopyrimidine (R05048, EC 3.5.4.16). Catalysed by GTP cyclohydrolase IA: folE.
Step 4: 2,5-Diamino-6-(5'-triphosphoryl-3',4'-trihydroxy-2'-oxopentyl)-amino-4-oxopyrimidine <=> 7,8-Dihydroneopterin 3'-triphosphate. 7,8-Dihydroneopterin 3'-triphosphate + H2O <=> 2,5-Diamino-6-(5'-triphosphoryl-3',4'-trihydroxy-2'-oxopentyl)-amino-4-oxopyrimidine (R04639, EC 3.5.4.16). Catalysed by GTP cyclohydrolase IA: folE.
Step 5: 7,8-Dihydroneopterin 3'-triphosphate <=> Dihydroneopterin phosphate. 7,8-Dihydroneopterin 3'-triphosphate + H2O <=> Dihydroneopterin phosphate + Diphosphate (R04638, EC 3.6.1.67). Catalysed by dihydroneopterin triphosphate pyrophosphohydrolase: llmg_1335.
Step 6: Dihydroneopterin phosphate <=> 7,8-Dihydroneopterin. Reaction R04621. No gene is listed for this step.
Step 7: 7,8-Dihydroneopterin <=> 6-(Hydroxymethyl)-7,8-dihydropterin. 7,8-Dihydroneopterin <=> Glycolaldehyde + 6-(Hydroxymethyl)-7,8-dihydropterin (R03504, EC 4.1.2.25). Catalysed by 7,8-dihydroneopterin aldolase/epimerase/oxygenase: folB (llmg_1338).
Step 8: 6-(Hydroxymethyl)-7,8-dihydropterin <=> 6-Hydroxymethyl-7,8-dihydropterin diphosphate. ATP + 6-(Hydroxymethyl)-7,8-dihydropterin <=> AMP + 6-Hydroxymethyl-7,8-dihydropterin diphosphate (R03503, EC 2.7.6.3). Catalysed by 2-amino-4-hydroxy-6-hydroxymethyldihydropteridine diphosphokinase: folE.
Step 9: From the product of step 7: 6-(Hydroxymethyl)-7,8-dihydropterin <=> Dihydropteroate. 6-(Hydroxymethyl)-7,8-dihydropterin + 4-Aminobenzoate <=> Dihydropteroate + H2O (R03066, EC 2.5.1.15). Catalysed by dihydropteroate synthase: folP (llmg_1336).
Step 10: From the product of step 8: 6-Hydroxymethyl-7,8-dihydropterin diphosphate <=> Dihydropteroate. 6-Hydroxymethyl-7,8-dihydropterin diphosphate + 4-Aminobenzoate <=> Diphosphate + Dihydropteroate (R03067, EC 2.5.1.15). Catalysed by dihydropteroate synthase: folP.
Step 11: Dihydropteroate <=> Dihydrofolate. ATP + Dihydropteroate + L-Glutamate <=> ADP + Orthophosphate + Dihydrofolate (R02237, EC 6.3.2.12, 6.3.2.17). Catalysed by dihydrofolate synthase / folylpolyglutamate synthase: folC (llmg_1334).
Step 12: Dihydrofolate <=> Tetrahydrofolate. Tetrahydrofolate + NAD+ <=> Dihydrofolate + NADH + H+ (R00936, EC 1.5.1.3). Catalysed by dihydrofolate reductase: dfrA (llmg_1342). Alternatively: Tetrahydrofolate + NADP+ <=> Dihydrofolate + NADPH + H+ (R00939, EC 1.5.1.3). Catalysed by dihydrofolate reductase: dfrA.

## Reaction sequence 3
Step 1: Pyruvate <=> (S)-2-Acetolactate. (S)-2-Acetolactate + CO2 <=> 2 Pyruvate (R00226, EC 2.2.1.6). Catalysed by acetolactate synthase I/II/III large subunit: ilvB (llmg_1279), als (llmg_1309); acetolactate synthase I/III small subunit: ilvN (llmg_1278).
Step 2: (S)-2-Acetolactate <=> 3-Hydroxy-3-methyl-2-oxobutanoic acid (R05071, EC 1.1.1.86). Catalysed by ketol-acid reductoisomerase: ilvC (llmg_1277).
Step 3: 3-Hydroxy-3-methyl-2-oxobutanoic acid => (R)-2,3-Dihydroxy-3-methylbutanoate. (R)-2,3-Dihydroxy-3-methylbutanoate + NADP+ <=> 3-Hydroxy-3-methyl-2-oxobutanoic acid + NADPH + H+ (R04440, EC 1.1.1.86). Catalysed by ketol-acid reductoisomerase: ilvC.
  Alternative to steps 2-3: (S)-2-Acetolactate => (R)-2,3-Dihydroxy-3-methylbutanoate. (R)-2,3-Dihydroxy-3-methylbutanoate + NADP+ <=> (S)-2-Acetolactate + NADPH + H+ (R04439, EC 1.1.1.86). Catalysed by ketol-acid reductoisomerase: ilvC.
Step 4: (R)-2,3-Dihydroxy-3-methylbutanoate <=> 3-Methyl-2-oxobutanoic acid. (R)-2,3-Dihydroxy-3-methylbutanoate <=> 3-Methyl-2-oxobutanoic acid + H2O (R04441, EC 4.2.1.9). Catalysed by dihydroxy-acid dehydratase: ilvD (llmg_1280).
Step 5: 3-Methyl-2-oxobutanoic acid <=> L-Valine. L-Valine + 2-Oxoglutarate <=> 3-Methyl-2-oxobutanoic acid + L-Glutamate (R01214, EC 2.6.1.42). Catalysed by branched-chain amino acid aminotransferase: ilvE (llmg_1181).
Step 6: New starting compound: 2-Oxobutanoate <=> (S)-2-Aceto-2-hydroxybutanoate. Pyruvate + 2-Oxobutanoate <=> (S)-2-Aceto-2-hydroxybutanoate + CO2 (R08648, EC 2.2.1.6). Catalysed by acetolactate synthase I/II/III large subunit: ilvB, als; acetolactate synthase I/III small subunit: ilvN.
Step 7: (S)-2-Aceto-2-hydroxybutanoate <=> (R)-3-Hydroxy-3-methyl-2-oxopentanoate (R05069, EC 1.1.1.86). Catalysed by ketol-acid reductoisomerase: ilvC.
Step 8: (R)-3-Hydroxy-3-methyl-2-oxopentanoate => (R)-2,3-Dihydroxy-3-methylpentanoate. (R)-2,3-Dihydroxy-3-methylpentanoate + NADP+ <=> (R)-3-Hydroxy-3-methyl-2-oxopentanoate + NADPH + H+ (R05068, EC 1.1.1.86). Catalysed by ketol-acid reductoisomerase: ilvC.
Step 9: (R)-2,3-Dihydroxy-3-methylpentanoate <=> (S)-3-Methyl-2-oxopentanoic acid. (R)-2,3-Dihydroxy-3-methylpentanoate <=> (S)-3-Methyl-2-oxopentanoic acid + H2O (R05070, EC 4.2.1.9). Catalysed by dihydroxy-acid dehydratase: ilvD.
Step 10: (S)-3-Methyl-2-oxopentanoic acid <=> L-Isoleucine. L-Isoleucine + 2-Oxoglutarate <=> (S)-3-Methyl-2-oxopentanoic acid + L-Glutamate (R02199, EC 2.6.1.42). Catalysed by branched-chain amino acid aminotransferase: ilvE.

## Reaction sequence 4
Step 1: 5-Phospho-alpha-D-ribose 1-diphosphate + L-Glutamine <=> 5-Phosphoribosylamine. 5-Phosphoribosylamine + Diphosphate + L-Glutamate <=> L-Glutamine + 5-Phospho-alpha-D-ribose 1-diphosphate + H2O (R01072, EC 2.4.2.14). Catalysed by amidophosphoribosyltransferase: purF (llmg_0977).
Step 2: 5-Phosphoribosylamine <=> 5'-Phosphoribosylglycinamide. ATP + 5-Phosphoribosylamine + Glycine <=> ADP + Orthophosphate + 5'-Phosphoribosylglycinamide (R04144, EC 6.3.4.13). Catalysed by phosphoribosylamine---glycine ligase: purD (llmg_0997).
Step 3: 5'-Phosphoribosylglycinamide <=> 5'-Phosphoribosyl-N-formylglycinamide. 10-Formyltetrahydrofolate + 5'-Phosphoribosylglycinamide <=> Tetrahydrofolate + 5'-Phosphoribosyl-N-formylglycinamide (R04325, EC 2.1.2.2). Catalysed by phosphoribosylglycinamide formyltransferase 1: purN (llmg_0988).
Step 4: 5'-Phosphoribosyl-N-formylglycinamide <=> 2-(Formamido)-N1-(5'-phosphoribosyl)acetamidine. ATP + 5'-Phosphoribosyl-N-formylglycinamide + L-Glutamine + H2O <=> ADP + Orthophosphate + 2-(Formamido)-N1-(5'-phosphoribosyl)acetamidine + L-Glutamate (R04463, EC 6.3.5.3). Catalysed by phosphoribosylformylglycinamidine synthase subunit PurS: purS (llmg_0974); phosphoribosylformylglycinamidine synthase subunit PurQ / glutaminase: purQ (llmg_0975); phosphoribosylformylglycinamidine synthase subunit PurL: purL (llmg_0976).
Step 5: 2-(Formamido)-N1-(5'-phosphoribosyl)acetamidine <=> Aminoimidazole ribotide. ATP + 2-(Formamido)-N1-(5'-phosphoribosyl)acetamidine <=> ADP + Orthophosphate + Aminoimidazole ribotide (R04208, EC 6.3.3.1). Catalysed by phosphoribosylformylglycinamidine cyclo-ligase: purM (llmg_0987).
Step 6: Aminoimidazole ribotide <=> 5-Carboxyamino-1-(5-phospho-D-ribosyl)imidazole. ATP + Aminoimidazole ribotide + HCO3- <=> ADP + Orthophosphate + 5-Carboxyamino-1-(5-phospho-D-ribosyl)imidazole (R07404, EC 6.3.4.18). Catalysed by 5-(carboxyamino)imidazole ribonucleotide synthase: purK (llmg_1000).
Step 7: 5-Carboxyamino-1-(5-phospho-D-ribosyl)imidazole <=> 1-(5-Phospho-D-ribosyl)-5-amino-4-imidazolecarboxylate (R07405, EC 5.4.99.18). Catalysed by 5-(carboxyamino)imidazole ribonucleotide mutase: purE (llmg_0999).
Step 8: 1-(5-Phospho-D-ribosyl)-5-amino-4-imidazolecarboxylate <=> 1-(5'-Phosphoribosyl)-5-amino-4-(N-succinocarboxamide)-imidazole. ATP + 1-(5-Phospho-D-ribosyl)-5-amino-4-imidazolecarboxylate + L-Aspartate <=> ADP + Orthophosphate + 1-(5'-Phosphoribosyl)-5-amino-4-(N-succinocarboxamide)-imidazole (R04591, EC 6.3.2.6). Catalysed by phosphoribosylaminoimidazole-succinocarboxamide synthase: purC (llmg_0973).
Step 9: 1-(5'-Phosphoribosyl)-5-amino-4-(N-succinocarboxamide)-imidazole <=> 1-(5'-Phosphoribosyl)-5-amino-4-imidazolecarboxamide. 1-(5'-Phosphoribosyl)-5-amino-4-(N-succinocarboxamide)-imidazole <=> Fumarate + 1-(5'-Phosphoribosyl)-5-amino-4-imidazolecarboxamide (R04559, EC 4.3.2.2). Catalysed by adenylosuccinate lyase: purB (llmg_0783).
Step 10: 1-(5'-Phosphoribosyl)-5-amino-4-imidazolecarboxamide <=> 1-(5'-Phosphoribosyl)-5-formamido-4-imidazolecarboxamide. 10-Formyltetrahydrofolate + 1-(5'-Phosphoribosyl)-5-amino-4-imidazolecarboxamide <=> Tetrahydrofolate + 1-(5'-Phosphoribosyl)-5-formamido-4-imidazolecarboxamide (R04560, EC 2.1.2.3). Catalysed by phosphoribosylaminoimidazolecarboxamide formyltransferase / IMP cyclohydrolase: purH (llmg_0994).
Step 11: 1-(5'-Phosphoribosyl)-5-formamido-4-imidazolecarboxamide <=> IMP. IMP + H2O <=> 1-(5'-Phosphoribosyl)-5-formamido-4-imidazolecarboxamide (R01127, EC 3.5.4.10). Catalysed by phosphoribosylaminoimidazolecarboxamide formyltransferase / IMP cyclohydrolase: purH.

## Reaction sequence 5
Step 1: 5-Phospho-alpha-D-ribose 1-diphosphate <=> 1-(5-Phospho-D-ribosyl)-ATP. 1-(5-Phospho-D-ribosyl)-ATP + Diphosphate <=> ATP + 5-Phospho-alpha-D-ribose 1-diphosphate (R01071, EC 2.4.2.17). Catalysed by ATP phosphoribosyltransferase: hisG (llmg_1296); ATP phosphoribosyltransferase regulatory subunit: hisZ (llmg_1297).
Step 2: 1-(5-Phospho-D-ribosyl)-ATP <=> Phosphoribosyl-AMP. 1-(5-Phospho-D-ribosyl)-ATP + H2O <=> Phosphoribosyl-AMP + Diphosphate (R04035, EC 3.6.1.31). Catalysed by phosphoribosyl-AMP cyclohydrolase / phosphoribosyl-ATP pyrophosphohydrolase: hisI (llmg_1289).
Step 3: Phosphoribosyl-AMP <=> 5-(5-Phospho-D-ribosylaminoformimino)-1-(5-phosphoribosyl)-imidazole-4-carboxamide. Phosphoribosyl-AMP + H2O <=> 5-(5-Phospho-D-ribosylaminoformimino)-1-(5-phosphoribosyl)-imidazole-4-carboxamide (R04037, EC 3.5.4.19). Catalysed by phosphoribosyl-AMP cyclohydrolase / phosphoribosyl-ATP pyrophosphohydrolase: hisI.
Step 4: 5-(5-Phospho-D-ribosylaminoformimino)-1-(5-phosphoribosyl)-imidazole-4-carboxamide <=> N-(5'-Phospho-D-1'-ribulosylformimino)-5-amino-1-(5''-phospho-D-ribosyl)-4-imidazolecarboxamide (R04640, EC 5.3.1.16). Catalysed by phosphoribosylformimino-5-aminoimidazole carboxamide ribotide isomerase: hisA (llmg_1291).
Step 5: N-(5'-Phospho-D-1'-ribulosylformimino)-5-amino-1-(5''-phospho-D-ribosyl)-4-imidazolecarboxamide <=> D-erythro-1-(Imidazol-4-yl)glycerol 3-phosphate. N-(5'-Phospho-D-1'-ribulosylformimino)-5-amino-1-(5''-phospho-D-ribosyl)-4-imidazolecarboxamide + L-Glutamine <=> D-erythro-1-(Imidazol-4-yl)glycerol 3-phosphate + 1-(5'-Phosphoribosyl)-5-amino-4-imidazolecarboxamide + L-Glutamate (R04558, EC 4.3.2.10). Catalysed by imidazole glycerol-phosphate synthase subunit HisF: hisF (llmg_1290); imidazole glycerol-phosphate synthase subunit HisH: hisH (llmg_1292).
Step 6: D-erythro-1-(Imidazol-4-yl)glycerol 3-phosphate <=> 3-(Imidazol-4-yl)-2-oxopropyl phosphate. D-erythro-1-(Imidazol-4-yl)glycerol 3-phosphate <=> 3-(Imidazol-4-yl)-2-oxopropyl phosphate + H2O (R03457, EC 4.2.1.19). Catalysed by imidazoleglycerol-phosphate dehydratase: hisB (llmg_1294).
Step 7: 3-(Imidazol-4-yl)-2-oxopropyl phosphate <=> L-Histidinol phosphate. L-Histidinol phosphate + 2-Oxoglutarate <=> 3-(Imidazol-4-yl)-2-oxopropyl phosphate + L-Glutamate (R03243, EC 2.6.1.9). Catalysed by histidinol-phosphate aminotransferase: hisC (llmg_1298).
Step 8: L-Histidinol phosphate <=> L-Histidinol. L-Histidinol phosphate + H2O <=> L-Histidinol + Orthophosphate (R03013, EC 3.1.3.15). Catalysed by histidinol-phosphatase (PHP family): hisK (llmg_1288).
Step 9: L-Histidinol <=> L-Histidinal. L-Histidinol + NAD+ <=> L-Histidinal + NADH + H+ (R03012, EC 1.1.1.23). Catalysed by histidinol dehydrogenase: hisD (llmg_1295).
Step 10: L-Histidinal <=> L-Histidine. L-Histidinal + H2O + NAD+ <=> L-Histidine + NADH + H+ (R01163, EC 1.1.1.23). Catalysed by histidinol dehydrogenase: hisD.

## Reaction sequence 6
Step 1: alpha-D-Glucose <=> alpha-D-Glucose 6-phosphate. ATP + alpha-D-Glucose <=> ADP + alpha-D-Glucose 6-phosphate (R01786, EC 2.7.1.2). Catalysed by glucokinase: glk (llmg_2299).
Step 2: alpha-D-Glucose 6-phosphate <=> D-Fructose 6-phosphate (R13199, EC 5.3.1.9). Catalysed by glucose-6-phosphate isomerase: pgiA (llmg_2448).
Step 3: D-Fructose 6-phosphate <=> D-Fructose 1,6-bisphosphate. ATP + D-Fructose 6-phosphate <=> ADP + D-Fructose 1,6-bisphosphate (R00756, EC 2.7.1.11). Catalysed by 6-phosphofructokinase 1: pfk (llmg_1118).
Step 4: D-Fructose 1,6-bisphosphate <=> Glycerone phosphate + D-Glyceraldehyde 3-phosphate (R01068, EC 4.1.2.13). Catalysed by fructose-bisphosphate aldolase, class II: fbaA (llmg_2167).
Step 5: Glycerone phosphate <=> D-Glyceraldehyde 3-phosphate. D-Glyceraldehyde 3-phosphate <=> Glycerone phosphate (R01015, EC 5.3.1.1). Catalysed by triosephosphate isomerase (TIM): tpiA (llmg_1424).
Step 6: D-Glyceraldehyde 3-phosphate <=> 3-Phospho-D-glyceroyl phosphate. D-Glyceraldehyde 3-phosphate + Orthophosphate + NAD+ <=> 3-Phospho-D-glyceroyl phosphate + NADH + H+ (R01061, EC 1.2.1.12). Catalysed by glyceraldehyde 3-phosphate dehydrogenase (phosphorylating): gapA (llmg_0530), gapB (llmg_2539).
Step 7: 3-Phospho-D-glyceroyl phosphate <=> 3-Phospho-D-glycerate. ATP + 3-Phospho-D-glycerate <=> ADP + 3-Phospho-D-glyceroyl phosphate (R01512, EC 2.7.2.3). Catalysed by phosphoglycerate kinase: pgk (llmg_0253).
Step 8: 3-Phospho-D-glycerate <=> 2-Phospho-D-glycerate. 2-Phospho-D-glycerate <=> 3-Phospho-D-glycerate (R01518, EC 5.4.2.11). Catalysed by 2,3-bisphosphoglycerate-dependent phosphoglycerate mutase: pmg (llmg_0355), llmg_1894.
Step 9: 2-Phospho-D-glycerate <=> Phosphoenolpyruvate. 2-Phospho-D-glycerate <=> Phosphoenolpyruvate + H2O (R00658, EC 4.2.1.11). Catalysed by enolase 1/2/3: enoA (llmg_0617).
Step 10: Phosphoenolpyruvate <=> Pyruvate. ATP + Pyruvate <=> ADP + Phosphoenolpyruvate (R00200, EC 2.7.1.40). Catalysed by pyruvate kinase: pyk (llmg_1119).

## Reaction sequence 7
Step 1: GTP <=> 2,5-Diamino-6-(5-phospho-D-ribosylamino)pyrimidin-4(3H)-one. GTP + 4 H2O <=> Formate + 2,5-Diamino-6-(5-phospho-D-ribosylamino)pyrimidin-4(3H)-one + 2 Orthophosphate (R00425, EC 3.5.4.25). Catalysed by 3,4-dihydroxy 2-butanone 4-phosphate synthase / GTP cyclohydrolase II: ribA (llmg_1530).
Step 2: 2,5-Diamino-6-(5-phospho-D-ribosylamino)pyrimidin-4(3H)-one <=> 5-Amino-6-(5'-phosphoribosylamino)uracil. 2,5-Diamino-6-(5-phospho-D-ribosylamino)pyrimidin-4(3H)-one + H2O <=> 5-Amino-6-(5'-phosphoribosylamino)uracil + Ammonia (R03459, EC 3.5.4.26). Catalysed by diaminohydroxyphosphoribosylaminopyrimidine deaminase / 5-amino-6-(5-phosphoribosylamino)uracil reductase: ribD (llmg_1532).
Step 3: 5-Amino-6-(5'-phosphoribosylamino)uracil <=> 5-Amino-6-(5'-phospho-D-ribitylamino)uracil. 5-Amino-6-(5'-phospho-D-ribitylamino)uracil + NADP+ <=> 5-Amino-6-(5'-phosphoribosylamino)uracil + NADPH + H+ (R03458, EC 1.1.1.193). Catalysed by diaminohydroxyphosphoribosylaminopyrimidine deaminase / 5-amino-6-(5-phosphoribosylamino)uracil reductase: ribD.
Step 4: 5-Amino-6-(5'-phospho-D-ribitylamino)uracil <=> 5-Amino-6-(1-D-ribitylamino)uracil. 5-Amino-6-(5'-phospho-D-ribitylamino)uracil + H2O <=> 5-Amino-6-(1-D-ribitylamino)uracil + Orthophosphate (R07280, EC 3.1.3.104). Catalysed by 5-amino-6-(5-phospho-D-ribitylamino)uracil phosphatase: llmg_1914.
Step 5: New starting compound: D-Ribulose 5-phosphate <=> L-3,4-Dihydroxybutan-2-one 4-phosphate. D-Ribulose 5-phosphate <=> L-3,4-Dihydroxybutan-2-one 4-phosphate + Formate (R07281, EC 4.1.99.12). Catalysed by 3,4-dihydroxy 2-butanone 4-phosphate synthase / GTP cyclohydrolase II: ribA.
Step 6: 5-Amino-6-(1-D-ribitylamino)uracil + L-3,4-Dihydroxybutan-2-one 4-phosphate <=> 6,7-Dimethyl-8-(D-ribityl)lumazine. 5-Amino-6-(1-D-ribitylamino)uracil + L-3,4-Dihydroxybutan-2-one 4-phosphate <=> 6,7-Dimethyl-8-(D-ribityl)lumazine + 2 H2O + Orthophosphate (R04457, EC 2.5.1.78). Catalysed by 6,7-dimethyl-8-ribityllumazine synthase: llmg_1529.
Step 7: 6,7-Dimethyl-8-(D-ribityl)lumazine <=> Riboflavin. 2 6,7-Dimethyl-8-(D-ribityl)lumazine <=> Riboflavin + 5-Amino-6-(1-D-ribitylamino)uracil (R00066, EC 2.5.1.9). Catalysed by riboflavin synthase: ribB (llmg_1531).
Step 8: Riboflavin <=> FMN. ATP + Riboflavin <=> ADP + FMN (R00549, EC 2.7.1.26). Catalysed by riboflavin kinase / FMN adenylyltransferase: ribC (llmg_1430).
Step 9: FMN <=> FAD. ATP + FMN <=> Diphosphate + FAD (R00161, EC 2.7.7.2). Catalysed by riboflavin kinase / FMN adenylyltransferase: ribC.

## Reaction sequence 8
Step 1: Chorismate <=> Isochorismate (R01717, EC 5.4.4.2). Catalysed by menaquinone-specific isochorismate synthase: menF (llmg_1828).
Step 2: Isochorismate <=> 2-Succinyl-5-enolpyruvyl-6-hydroxy-3-cyclohexene-1-carboxylate. Isochorismate + 2-Oxoglutarate <=> 2-Succinyl-5-enolpyruvyl-6-hydroxy-3-cyclohexene-1-carboxylate + CO2 (R08165, EC 2.2.1.9). Catalysed by 2-succinyl-5-enolpyruvyl-6-hydroxy-3-cyclohexene-1-carboxylate synthase: menD (llmg_1829).
Step 3: 2-Succinyl-5-enolpyruvyl-6-hydroxy-3-cyclohexene-1-carboxylate <=> (1R,6R)-6-Hydroxy-2-succinylcyclohexa-2,4-diene-1-carboxylate. 2-Succinyl-5-enolpyruvyl-6-hydroxy-3-cyclohexene-1-carboxylate <=> (1R,6R)-6-Hydroxy-2-succinylcyclohexa-2,4-diene-1-carboxylate + Pyruvate (R08166, EC 4.2.99.20). Catalysed by 2-succinyl-6-hydroxy-2,4-cyclohexadiene-1-carboxylate synthase: menX (llmg_1830).
Step 4: (1R,6R)-6-Hydroxy-2-succinylcyclohexa-2,4-diene-1-carboxylate <=> 2-Succinylbenzoate. 2-Succinylbenzoate + H2O <=> (1R,6R)-6-Hydroxy-2-succinylcyclohexa-2,4-diene-1-carboxylate (R04031, EC 4.2.1.113). Catalysed by o-succinylbenzoate synthase: menC (llmg_1833).
Step 5: 2-Succinylbenzoate <=> 2-Succinylbenzoyl-CoA. ATP + 2-Succinylbenzoate + CoA <=> AMP + Diphosphate + 2-Succinylbenzoyl-CoA (R04030, EC 6.2.1.26). Catalysed by o-succinylbenzoate---CoA ligase: menE (llmg_1832).
Step 6: 2-Succinylbenzoyl-CoA <=> 1,4-Dihydroxy-2-naphthoyl-CoA. 2-Succinylbenzoyl-CoA <=> 1,4-Dihydroxy-2-naphthoyl-CoA + H2O (R07263, EC 4.1.3.36). Catalysed by naphthoate synthase: menB (llmg_1831).
Step 7: 1,4-Dihydroxy-2-naphthoyl-CoA <=> 1,4-Dihydroxy-2-naphthoate. 1,4-Dihydroxy-2-naphthoyl-CoA + H2O <=> 1,4-Dihydroxy-2-naphthoate + CoA (R07262, EC 3.1.2.28). Catalysed by 1,4-dihydroxy-2-naphthoyl-CoA hydrolase: llmg_1834.
Step 8: 1,4-Dihydroxy-2-naphthoate + all-trans-Polyprenyl diphosphate <=> Demethylmenaquinol. all-trans-Polyprenyl diphosphate + 1,4-Dihydroxy-2-naphthoate <=> Demethylmenaquinol + Diphosphate + CO2 (R10757, EC 2.5.1.74). Catalysed by 1,4-dihydroxy-2-naphthoate polyprenyltransferase: menA (llmg_0197).
Step 9: Demethylmenaquinol <=> Menaquinol. Demethylmenaquinol + S-Adenosyl-L-methionine <=> Menaquinol + S-Adenosyl-L-homocysteine (R09736, EC 2.1.1.163). Catalysed by demethylmenaquinone methyltransferase / 2-methoxy-6-polyprenyl-1,4-benzoquinol methylase: ubiE (llmg_0753).

## Reaction sequence 9
Step 1: L-Aspartate <=> 4-Phospho-L-aspartate. ATP + L-Aspartate <=> ADP + 4-Phospho-L-aspartate (R00480, EC 2.7.2.4). Catalysed by aspartate kinase: thrA (llmg_1820).
Step 2: 4-Phospho-L-aspartate <=> L-Aspartate 4-semialdehyde. L-Aspartate 4-semialdehyde + Orthophosphate + NADP+ <=> 4-Phospho-L-aspartate + NADPH + H+ (R02291, EC 1.2.1.11). Catalysed by aspartate-semialdehyde dehydrogenase: asd (llmg_0871).
Step 3: L-Aspartate 4-semialdehyde <=> L-Homoserine. L-Homoserine + NAD+ <=> L-Aspartate 4-semialdehyde + NADH + H+ (R01773, EC 1.1.1.3). Catalysed by homoserine dehydrogenase: hom (llmg_1332). Alternatively: L-Homoserine + NADP+ <=> L-Aspartate 4-semialdehyde + NADPH + H+ (R01775, EC 1.1.1.3). Catalysed by homoserine dehydrogenase: hom.
Step 4: L-Homoserine <=> O-Succinyl-L-homoserine. Succinyl-CoA + L-Homoserine <=> CoA + O-Succinyl-L-homoserine (R01777, EC 2.3.1.46). Catalysed by homoserine O-succinyltransferase/O-acetyltransferase: metA (llmg_2182).
Step 5: O-Succinyl-L-homoserine <=> L-Cystathionine. O-Succinyl-L-homoserine + L-Cysteine <=> L-Cystathionine + Succinate (R03260, EC 2.5.1.48). Catalysed by cystathionine gamma-synthase: metB1 (llmg_2181).

This pathway is Metabolic pathways - Lactococcus lactis subsp. cremoris MG1363.
KEGG pathway llm01100
Class: Pathway map
